One subsystem of Escherichia_coli (ChildrenGutMicrobialGEMs), a genome-scale metabolic model of Escherichia coli: 16 reactions.

1. 3-hydroxycinnamate hydroxylase, EC 1.14.13.-
   H+ + NADH + O2 + 3-Coumaric acid -> H2O + NAD + 2,3-dihydroxicinnamic acid  (cytosol)

2. 2,3-dihydroxycinnamate dehydrogenase, EC 1.3.1.-
   NAD + cis-3-(3-Carboxyethenyl)-3,5-cyclohexadiene-1,2-diol <-> H+ + NADH + 2,3-dihydroxicinnamic acid  (cytosol)

3. (S)-3-hydroxyacyl-CoA:NAD+ oxidoreductase, EC 1.1.1.157
   NAD + (3S)-3-Hydroxyadipyl-CoA <-> H+ + NADH + 3-Oxoadipyl-CoA  (cytosol)

4. 4-hydroxy-2-oxopentanoate pyruvate-lyase, EC 4.1.3.39
   Acetaldehyde + Pyruvate <-> 4-Hydroxy-2-oxovalerate  (cytosol)

5. 3-(2-hydroxyphenyl)propanoate,NADH2:oxygen, EC 1.14.13.4
   H+ + NADH + O2 + Melilotate -> H2O + NAD + 2,3-Dihydroxyphenylpropanoate  (cytosol)

6. 2,3-dihydroxyphenylpropionate dehydrogenase, EC 1.3.1.-
   NAD + cis-3-(3-carboxyethyl)-3,5-cyclohexadiene-1,2-diol <-> H+ + NADH + 2,3-Dihydroxyphenylpropanoate  (cytosol)

7. acetaldehyde:NAD+ oxidoreductase (CoA-acetylating), EC 1.2.1.10
   Acetaldehyde + CoA + NAD <-> H+ + Acetyl-CoA + NADH  (cytosol)

8. 3-(3-hydroxy-phenyl)propionate hydroxylase, EC 1.14.13.-
   H+ + NADH + O2 + Dihydro-3-coumaric acid -> H2O + NAD + 2,3-Dihydroxyphenylpropanoate  (cytosol)

9. trans-Cinnamate,NADH:oxygen oxidoreductase (2,3-hydroxylating), EC 1.14.12.-
   H+ + NADH + O2 + (E)-Cinnamate -> NAD + cis-3-(3-Carboxyethenyl)-3,5-cyclohexadiene-1,2-diol  (cytosol)

10. 2-hydroxy-6-ketonona-2,4-dienedioic acid hydrolase, EC 3.7.1.-
   H2O + 2-Hydroxy-6-oxonona-2,4-diene-1,9-dioate -> H+ + Succinate + Oxopent-4-enoate  (cytosol)

11. 2-oxopent-4-enoate hydratase, EC 4.2.1.80
   H2O + Oxopent-4-enoate -> 4-Hydroxy-2-oxovalerate  (cytosol)

12. 3-phenylpropanoate,NADH:oxygen oxidoreductase (2,3-hydroxylating), EC 1.14.12.-
   H+ + NADH + O2 + Phenylpropanoate -> NAD + cis-3-(3-carboxyethyl)-3,5-cyclohexadiene-1,2-diol  (cytosol)

13. Phenylacetaldehyde:NAD+ oxidoreductase, EC 1.2.1.39
   H2O + NAD + alpha-Tolualdehyde <-> H+ + NADH + PACT  (cytosol)

14. Phenylacetate:CoA ligase, EC 6.2.1.30
   ATP + CoA + PACT -> PPi + Phenylacetyl-CoA + AMP  (cytosol)

15. 2-hydroxy-6-ketononotrienedioate hydrolase, EC 3.7.1.-
   H2O + 2-Hydroxy-6-ketononatrienedioate -> H+ + Fumarate + Oxopent-4-enoate  (cytosol)

16. L-Phenylalanine:2-oxoglutarate aminotransferase, EC 2.6.1.1
   2-Oxoglutarate + L-Phenylalanine <-> L-Glutamate + Phenylpyruvate  (cytosol)

Subsystem: Phenylalanine metabolism